2-Oxocarboxylic acid metabolism - Acinetobacter nosocomialis
KEGG pathway ano01210
Organism: Acinetobacter nosocomialis (Prokaryotes > Bacteria > other Gammaproteobacteria > Acinetobacter)
Derived from the reference map by orthology, which does not show that the pathway is active here.
Class: Pathway map

2-Oxocarboxylic acids, also called 2-oxo acids and alpha-keto acids, are the most elementary set of metabolites that includes pyruvate (2-oxopropanoate), 2-oxobutanoate, oxaloacetate (2-oxosuccinate) and 2-oxoglutarate. This diagram illustrates the architecture of chain extension and modification reaction modules for 2-oxocarboxylic acids. The chain extension module RM001 is a tricarboxylic pathway where acetyl-CoA derived carbon is used to extend the chain length by one. The chain modification modules RM002 (including RM032) and RM033, together with a reductive amination step (RC00006 or RC00036), generate basic and branched-chain amino acids, respectively. The modification module RM030 is used in the biosynthesis of glucosinolates, a class of plant secondary metabolites, for conversion to oxime followed by addition of thio-glucose moiety. Furthermore, the chain extension from 2-oxoadipate to 2-oxosuberate is followed by coenzyme B biosynthesis in methonogenic archaea.

Valine/isoleucine biosynthesis, pyruvate => valine / 2-oxobutanoate => isoleucine (module M00019, complete in this genome)
1. Pyruvate => (S)-2-Acetolactate. (S)-2-Acetolactate + CO2 <=> 2 Pyruvate (R00226, EC 2.2.1.6). Catalysed by acetolactate synthase I/II/III large subunit: RR32_13345, RR32_15435; acetolactate synthase I/III small subunit: RR32_15430.
2. (S)-2-Acetolactate <=> 3-Hydroxy-3-methyl-2-oxobutanoic acid (R05071, EC 1.1.1.86). Catalysed by ketol-acid reductoisomerase: RR32_15425.
3. 3-Hydroxy-3-methyl-2-oxobutanoic acid => (R)-2,3-Dihydroxy-3-methylbutanoate. (R)-2,3-Dihydroxy-3-methylbutanoate + NADP+ <=> 3-Hydroxy-3-methyl-2-oxobutanoic acid + NADPH + H+ (R04440, EC 1.1.1.86). Catalysed by ketol-acid reductoisomerase: RR32_15425.
  Alternative to steps 2-3: (S)-2-Acetolactate => (R)-2,3-Dihydroxy-3-methylbutanoate. (R)-2,3-Dihydroxy-3-methylbutanoate + NADP+ <=> (S)-2-Acetolactate + NADPH + H+ (R04439, EC 1.1.1.86). Catalysed by ketol-acid reductoisomerase: RR32_15425.
4. (R)-2,3-Dihydroxy-3-methylbutanoate => 3-Methyl-2-oxobutanoic acid. (R)-2,3-Dihydroxy-3-methylbutanoate <=> 3-Methyl-2-oxobutanoic acid + H2O (R04441, EC 4.2.1.9). Catalysed by dihydroxy-acid dehydratase: RR32_00130.
5. 3-Methyl-2-oxobutanoic acid <=> L-Valine. L-Valine + 2-Oxoglutarate <=> 3-Methyl-2-oxobutanoic acid + L-Glutamate (R01214, EC 2.6.1.42). Catalysed by branched-chain amino acid aminotransferase: RR32_02870.
6. New starting compound: 2-Oxobutanoate => (S)-2-Aceto-2-hydroxybutanoate. Pyruvate + 2-Oxobutanoate <=> (S)-2-Aceto-2-hydroxybutanoate + CO2 (R08648, EC 2.2.1.6). Catalysed by acetolactate synthase I/II/III large subunit: RR32_13345, RR32_15435; acetolactate synthase I/III small subunit: RR32_15430.
7. (S)-2-Aceto-2-hydroxybutanoate <=> (R)-3-Hydroxy-3-methyl-2-oxopentanoate (R05069, EC 1.1.1.86). Catalysed by ketol-acid reductoisomerase: RR32_15425.
8. (R)-3-Hydroxy-3-methyl-2-oxopentanoate => (R)-2,3-Dihydroxy-3-methylpentanoate. (R)-2,3-Dihydroxy-3-methylpentanoate + NADP+ <=> (R)-3-Hydroxy-3-methyl-2-oxopentanoate + NADPH + H+ (R05068, EC 1.1.1.86). Catalysed by ketol-acid reductoisomerase: RR32_15425.
9. (R)-2,3-Dihydroxy-3-methylpentanoate => (S)-3-Methyl-2-oxopentanoic acid. (R)-2,3-Dihydroxy-3-methylpentanoate <=> (S)-3-Methyl-2-oxopentanoic acid + H2O (R05070, EC 4.2.1.9). Catalysed by dihydroxy-acid dehydratase: RR32_00130.
10. (S)-3-Methyl-2-oxopentanoic acid <=> L-Isoleucine. L-Isoleucine + 2-Oxoglutarate <=> (S)-3-Methyl-2-oxopentanoic acid + L-Glutamate (R02199, EC 2.6.1.42). Catalysed by branched-chain amino acid aminotransferase: RR32_02870.

Citrate cycle, first carbon oxidation, oxaloacetate => 2-oxoglutarate (module M00010, complete in this genome)
1. Oxaloacetate + Acetyl-CoA => Citrate. Citrate + CoA <=> Acetyl-CoA + H2O + Oxaloacetate (R00351, EC 2.3.3.1, 2.3.3.5). Catalysed by citrate synthase: gltA (RR32_03940); 2-methylcitrate synthase: RR32_17655.
2. Citrate => Isocitrate. Citrate <=> cis-Aconitate + H2O (R01325, EC 4.2.1.3). Catalysed by aconitate hydratase 2 / 2-methylisocitrate dehydratase: RR32_07205; aconitate hydratase A / 2-methylisocitrate dehydratase: RR32_15380. Then: Isocitrate <=> cis-Aconitate + H2O (R01900, EC 4.2.1.3). Catalysed by aconitate hydratase 2 / 2-methylisocitrate dehydratase: RR32_07205; aconitate hydratase A / 2-methylisocitrate dehydratase: RR32_15380. Alternatively: Citrate <=> Isocitrate (R01324, EC 4.2.1.3). Catalysed by aconitate hydratase 2 / 2-methylisocitrate dehydratase: RR32_07205; aconitate hydratase A / 2-methylisocitrate dehydratase: RR32_15380.
3. Isocitrate => 2-Oxoglutarate. Isocitrate + NADP+ <=> Oxalosuccinate + NADPH + H+ (R01899, EC 1.1.1.42). Catalysed by isocitrate dehydrogenase: RR32_05230, RR32_05240. Then: Oxalosuccinate <=> 2-Oxoglutarate + CO2 (R00268, EC 1.1.1.42). Catalysed by isocitrate dehydrogenase: RR32_05230, RR32_05240. Alternatively: Isocitrate + NADP+ <=> 2-Oxoglutarate + CO2 + NADPH + H+ (R00267, EC 1.1.1.42). Catalysed by isocitrate dehydrogenase: RR32_05230, RR32_05240.

Ornithine biosynthesis, glutamate => ornithine (module M00028, complete in this genome)
1. L-Glutamate => N-Acetyl-L-glutamate. Acetyl-CoA + L-Glutamate <=> CoA + N-Acetyl-L-glutamate (R00259, EC 2.3.1.1). Catalysed by glutamate N-acetyltransferase / amino-acid N-acetyltransferase: argJ (RR32_14765); amino-acid N-acetyltransferase: RR32_17890.
2. N-Acetyl-L-glutamate => N-Acetyl-L-glutamate 5-phosphate. ATP + N-Acetyl-L-glutamate <=> ADP + N-Acetyl-L-glutamate 5-phosphate (R02649, EC 2.7.2.8). Catalysed by acetylglutamate kinase: RR32_13770.
3. N-Acetyl-L-glutamate 5-phosphate => N-Acetyl-L-glutamate 5-semialdehyde. N-Acetyl-L-glutamate 5-semialdehyde + Orthophosphate + NADP+ <=> N-Acetyl-L-glutamate 5-phosphate + NADPH + H+ (R03443, EC 1.2.1.38). Catalysed by N-acetyl-gamma-glutamyl-phosphate reductase: RR32_08295.
4. N-Acetyl-L-glutamate 5-semialdehyde => N-Acetylornithine. N-Acetylornithine + 2-Oxoglutarate <=> N-Acetyl-L-glutamate 5-semialdehyde + L-Glutamate (R02283, EC 2.6.1.11). Catalysed by acetylornithine/N-succinyldiaminopimelate aminotransferase: RR32_08160.
5. N-Acetylornithine => L-Ornithine. N-Acetylornithine + L-Glutamate <=> L-Ornithine + N-Acetyl-L-glutamate (R02282, EC 2.3.1.35). Catalysed by glutamate N-acetyltransferase / amino-acid N-acetyltransferase: argJ.

Leucine biosynthesis, 2-oxoisovalerate => 2-oxoisocaproate (module M00432, complete in this genome)
1. 3-Methyl-2-oxobutanoic acid + Acetyl-CoA => alpha-Isopropylmalate. alpha-Isopropylmalate + CoA <=> Acetyl-CoA + 3-Methyl-2-oxobutanoic acid + H2O (R01213, EC 2.3.3.13). Catalysed by 2-isopropylmalate synthase: RR32_15675.
2. alpha-Isopropylmalate => (2R,3S)-3-Isopropylmalate. alpha-Isopropylmalate <=> 2-Isopropylmaleate + H2O (R03968, EC 4.2.1.33). Catalysed by 3-isopropylmalate/(R)-2-methylmalate dehydratase large subunit: RR32_15975; 3-isopropylmalate/(R)-2-methylmalate dehydratase small subunit: RR32_15970. Then: (2R,3S)-3-Isopropylmalate <=> 2-Isopropylmaleate + H2O (R04001, EC 4.2.1.33). Catalysed by 3-isopropylmalate/(R)-2-methylmalate dehydratase large subunit: RR32_15975; 3-isopropylmalate/(R)-2-methylmalate dehydratase small subunit: RR32_15970.
3. (2R,3S)-3-Isopropylmalate => 4-Methyl-2-oxopentanoate. (2R,3S)-3-Isopropylmalate + NAD+ <=> (2S)-2-Isopropyl-3-oxosuccinate + NADH + H+ (R04426, EC 1.1.1.85). Catalysed by 3-isopropylmalate dehydrogenase: RR32_15960. Then: 4-Methyl-2-oxopentanoate + CO2 <=> (2S)-2-Isopropyl-3-oxosuccinate (R01652). Non-enzymatic.

Ectoine biosynthesis, aspartate => ectoine (module M00033, partly present)
1. L-Aspartate => 4-Phospho-L-aspartate. ATP + L-Aspartate <=> ADP + 4-Phospho-L-aspartate (R00480, EC 2.7.2.4). Catalysed by aspartate kinase: RR32_12450.
2. 4-Phospho-L-aspartate => L-Aspartate 4-semialdehyde. L-Aspartate 4-semialdehyde + Orthophosphate + NADP+ <=> 4-Phospho-L-aspartate + NADPH + H+ (R02291, EC 1.2.1.11). Catalysed by aspartate-semialdehyde dehydrogenase: RR32_15915.
3. L-Aspartate 4-semialdehyde => L-2,4-Diaminobutanoate. L-Glutamate + L-Aspartate 4-semialdehyde <=> 2-Oxoglutarate + L-2,4-Diaminobutanoate (R06977, EC 2.6.1.76). Catalysed by diaminobutyrate-2-oxoglutarate transaminase: RR32_05355.
4. L-2,4-Diaminobutanoate => N(gamma)-Acetyldiaminobutyrate. Reaction R06978. No gene is listed for this step.
5. N(gamma)-Acetyldiaminobutyrate => Ectoine. Reaction R06979. No gene is listed for this step.

Isoleucine biosynthesis, pyruvate => 2-oxobutanoate (module M00535, partly present)
1. Pyruvate => (R)-2-Methylmalate. Reaction R07399. No gene is listed for this step.
2. (R)-2-Methylmalate => 2-Methylmaleate. (R)-2-Methylmalate <=> 2-Methylmaleate + H2O (R03896, EC 4.2.1.35). Catalysed by 3-isopropylmalate/(R)-2-methylmalate dehydratase large subunit: RR32_15975; 3-isopropylmalate/(R)-2-methylmalate dehydratase small subunit: RR32_15970.
3. 2-Methylmaleate => D-erythro-3-Methylmalate. 2-Methylmaleate + H2O <=> D-erythro-3-Methylmalate (R03898, EC 4.2.1.35). Catalysed by 3-isopropylmalate/(R)-2-methylmalate dehydratase large subunit: RR32_15975; 3-isopropylmalate/(R)-2-methylmalate dehydratase small subunit: RR32_15970.
4. D-erythro-3-Methylmalate => 2-Oxobutanoate. 2-Oxobutanoate + CO2 + NADH + H+ <=> D-erythro-3-Methylmalate + NAD+ (R00994, EC 1.1.1.85). Catalysed by 3-isopropylmalate dehydrogenase: RR32_15960.

Further reactions
  2-Oxoglutarate <=> L-Glutamate. L-Alanine + 2-Oxoglutarate <=> Pyruvate + L-Glutamate (R00258, EC 2.6.1.2). Catalysed by alanine-synthesizing transaminase: RR32_10595.
  Links 2-Oxoglutarate + L-Phenylalanine and L-Glutamate + Phenylpyruvate. L-Phenylalanine + 2-Oxoglutarate <=> Phenylpyruvate + L-Glutamate (R00694, EC 2.6.1.1). Catalysed by aspartate aminotransferase: RR32_05085.
  Links 2-Oxoglutarate + L-Tyrosine and L-Glutamate + 3-(4-Hydroxyphenyl)pyruvate. L-Tyrosine + 2-Oxoglutarate <=> 3-(4-Hydroxyphenyl)pyruvate + L-Glutamate (R00734, EC 2.6.1.1). Catalysed by aspartate aminotransferase: RR32_05085.
  2-Oxoglutarate => Succinyl-CoA. 2-Oxoglutarate + CoA + NAD+ <=> Succinyl-CoA + CO2 + NADH + H+ (R08549, EC 1.2.1.105). Catalysed by 2-oxoglutarate dehydrogenase E1 component: RR32_03965; dihydrolipoyl dehydrogenase: RR32_02730, RR32_03975, RR32_09490; 2-oxoglutarate dehydrogenase E2 component (dihydrolipoamide succinyltransferase): RR32_03970.
  2-Oxoadipate => Glutaryl-CoA. 2-Oxoadipate + CoA + NAD+ <=> Glutaryl-CoA + CO2 + NADH + H+ (R01933, EC 1.2.1.-). Catalysed by dihydrolipoyl dehydrogenase: RR32_02730, RR32_03975, RR32_09490; 2-oxoglutarate dehydrogenase E2 component (dihydrolipoamide succinyltransferase): RR32_03970.
  Pyruvate => Acetyl-CoA. Pyruvate + CoA + NAD+ <=> Acetyl-CoA + CO2 + NADH + H+ (R00209, EC 1.2.1.104). Catalysed by pyruvate dehydrogenase E1 component: aceE (RR32_00785); dihydrolipoyl dehydrogenase: RR32_02730, RR32_03975, RR32_09490; pyruvate dehydrogenase E2 component (dihydrolipoyllysine-residue acetyltransferase): RR32_00790, RR32_09495.
  3-Methyl-2-oxobutanoic acid => 2-Methylpropanoyl-CoA. 3-Methyl-2-oxobutanoic acid + CoA + NAD+ <=> 2-Methylpropanoyl-CoA + CO2 + NADH + H+ (R01210, EC 1.2.1.25). Catalysed by dihydrolipoyl dehydrogenase: RR32_02730, RR32_03975, RR32_09490.
  2-Oxobutanoate <=> (S)-2-Aminobutanoate. (S)-2-Aminobutanoate + 2-Oxoglutarate <=> 2-Oxobutanoate + L-Glutamate (R10991, EC 2.6.1.42). Catalysed by branched-chain amino acid aminotransferase: RR32_02870.
  (S)-3-Methyl-2-oxopentanoic acid => (S)-2-Methylbutanoyl-CoA. (S)-3-Methyl-2-oxopentanoic acid + CoA + NAD+ <=> (S)-2-Methylbutanoyl-CoA + CO2 + NADH + H+ (R03171, EC 1.2.1.25). Catalysed by dihydrolipoyl dehydrogenase: RR32_02730, RR32_03975, RR32_09490.
  Oxaloacetate <=> L-Aspartate. L-Aspartate + 2-Oxoglutarate <=> Oxaloacetate + L-Glutamate (R00355, EC 2.6.1.1). Catalysed by aspartate aminotransferase: RR32_05085.
  alpha-Isopropylmalate => (2R,3S)-3-Isopropylmalate. (2R,3S)-3-Isopropylmalate <=> alpha-Isopropylmalate (R10170, EC 4.2.1.33). Catalysed by 3-isopropylmalate/(R)-2-methylmalate dehydratase large subunit: RR32_15975; 3-isopropylmalate/(R)-2-methylmalate dehydratase small subunit: RR32_15970.
  (2R,3S)-3-Isopropylmalate => 4-Methyl-2-oxopentanoate. (2R,3S)-3-Isopropylmalate + NAD+ <=> 4-Methyl-2-oxopentanoate + CO2 + NADH + H+ (R10052, EC 1.1.1.85). Catalysed by 3-isopropylmalate dehydrogenase: RR32_15960.
  4-Methyl-2-oxopentanoate <=> L-Leucine. L-Leucine + 2-Oxoglutarate <=> 4-Methyl-2-oxopentanoate + L-Glutamate (R01090, EC 2.6.1.42). Catalysed by branched-chain amino acid aminotransferase: RR32_02870.
  4-Methyl-2-oxopentanoate => 3-Methylbutanoyl-CoA. 4-Methyl-2-oxopentanoate + CoA + NAD+ <=> 3-Methylbutanoyl-CoA + CO2 + NADH + H+ (R01651, EC 1.2.1.25). Catalysed by dihydrolipoyl dehydrogenase: RR32_02730, RR32_03975, RR32_09490.
  2-(2'-Methylthio)ethylmalic acid <=> 3-(2'-Methylthio)ethylmalic acid (R08620, EC 4.2.1.170). Catalysed by 3-isopropylmalate/(R)-2-methylmalate dehydratase large subunit: RR32_15975.
  Links 2-Oxo-5-methylthiopentanoic acid and Homomethionine. 2-Oxo-5-methylthiopentanoic acid + L-Amino acid <=> Homomethionine + 2-Oxo acid (R08622, EC 2.6.1.-). Catalysed by branched-chain amino acid aminotransferase: RR32_02870.
  2-(3'-Methylthio)propylmalic acid <=> 3-(3'-Methylthio)propylmalic acid (R08624, EC 4.2.1.170). Catalysed by 3-isopropylmalate/(R)-2-methylmalate dehydratase large subunit: RR32_15975.
  Links 2-Oxo-6-methylthiohexanoic acid and Dihomomethionine. 2-Oxo-6-methylthiohexanoic acid + L-Amino acid <=> Dihomomethionine + 2-Oxo acid (R08626, EC 2.6.1.-). Catalysed by branched-chain amino acid aminotransferase: RR32_02870.
  2-(4'-Methylthio)butylmalic acid <=> 3-(4'-Methylthio)butylmalic acid (R08628, EC 4.2.1.170). Catalysed by 3-isopropylmalate/(R)-2-methylmalate dehydratase large subunit: RR32_15975.
  2-(5'-Methylthio)pentylmalic acid <=> 3-(5'-Methylthio)pentylmalic acid (R08634, EC 4.2.1.170). Catalysed by 3-isopropylmalate/(R)-2-methylmalate dehydratase large subunit: RR32_15975.
  2-(6'-Methylthio)hexylmalic acid <=> 3-(6'-Methylthio)hexylmalic acid (R08641, EC 4.2.1.170). Catalysed by 3-isopropylmalate/(R)-2-methylmalate dehydratase large subunit: RR32_15975.
  2-(7'-Methylthio)heptylmalic acid <=> 3-(7'-Methylthio)heptylmalic acid (R08645, EC 4.2.1.170). Catalysed by 3-isopropylmalate/(R)-2-methylmalate dehydratase large subunit: RR32_15975.

Modules complete in this genome
  Valine/isoleucine biosynthesis, pyruvate => valine / 2-oxobutanoate => isoleucine (M00019)
  Ornithine biosynthesis, glutamate => ornithine (M00028)
  Citrate cycle, first carbon oxidation, oxaloacetate => 2-oxoglutarate (M00010)
  Citrate cycle, second carbon oxidation, 2-oxoglutarate => oxaloacetate (M00011)
  Leucine biosynthesis, 2-oxoisovalerate => 2-oxoisocaproate (M00432)
  Pyruvate oxidation, pyruvate => acetyl-CoA (M00307)
